One subsystem of Path2Models BMID000000140892, a genome-scale metabolic model of Streptococcus pneumoniae (strain 70585): 1 reaction and 1 gene.
The model assigns no subsystems; reactions are grouped by the KEGG pathway of their KEGG reaction, so a group may be only a fragment of its pathway. Arrows are two-way because the pipeline did not curate directions.

1. delta2-isopentenyl-diphosphate:tRNA isopentenyltransferase, EC 2.5.1.75, 2.5.1.8
   Dimethylallyl diphosphate + polynucleotide <=> diphosphate(3-) + tRNA containing 6-isopentenyladenosine  (intracellular)
   Genes: SP70585_0730

Subsystem: Zeatin biosynthesis